# Toluene degradation - Yersinia pestis 91001 (biovar Microtus)
KEGG pathway ypm00623
Organism: Yersinia pestis 91001 (biovar Microtus) (Prokaryotes > Bacteria > Enterobacteria > Yersinia)
Projected from a reference pathway through KEGG orthologs, so not all of it need apply to this organism.
Class: Metabolism > Xenobiotics biodegradation and metabolism

## Reactions
* 3-Chloro-2-methyldienelactone => 3-Chloro-2-methylmaleylacetate. 3-Chloro-2-methyldienelactone + H2O <=> 3-Chloro-2-methylmaleylacetate (R09220, EC 3.1.1.45). Catalysed by carboxymethylenebutenolidase: YP_3262.
* 2-Chloro-5-methyl-cis-dienelactone => 2-Chloro-5-methylmaleylacetate. 2-Chloro-5-methyl-cis-dienelactone + H2O <=> 2-Chloro-5-methylmaleylacetate (R09222, EC 3.1.1.45). Catalysed by carboxymethylenebutenolidase: YP_3262.
